One subsystem of . (ModelSEED/MicrobiomeNotebooks), a genome-scale metabolic model of Agathobacter rectalis ATCC 33656: 8 reactions and 11 genes.
The model file names no subsystems; reactions are grouped by the subsystem or pathway that their identifiers have in BiGG, VMH, KEGG or MetaCyc, so a group may be only a fragment of its pathway.

- deoxyribose-1-phosphate <-> deoxyribose-5-phosphate in the cytosol. 2-Deoxy-D-ribose 1-phosphate 1,5-phosphomutase (EC 5.4.2.7), encoded by PDNKFB_10435.
- deoxyribose-5-phosphate <-> Acetaldehyde + Glyceraldehyde3-phosphate in the cytosol. 2-deoxy-D-ribose-5-phosphate acetaldehyde-lyase (D-glyceraldehyde-3-phosphate-forming) (EC 4.1.2.4), encoded by PDNKFB_10450.
- Glyceraldehyde3-phosphate + Sedoheptulose7-phosphate <-> D-fructose-6-phosphate + D-Erythrose4-phosphate in the cytosol. sedoheptulose-7-phosphate:D-glyceraldehyde-3-phosphate glyceronetransferase (EC 2.2.1.2), encoded by PDNKFB_00370 or PDNKFB_00970.
- Glyceraldehyde3-phosphate + Sedoheptulose7-phosphate <-> ribose-5-phosphate + D-Xylulose5-phosphate in the cytosol. Sedoheptulose-7-phosphate:D-glyceraldehyde-3-phosphate glycolaldehyde transferase (EC 2.2.1.1), encoded by PDNKFB_10265 or PDNKFB_00980 or PDNKFB_10260 or PDNKFB_00975 or PDNKFB_10265.
- ribose-5-phosphate <-> D-Ribulose5-phosphate in the cytosol. D-ribose-5-phosphate aldose-ketose-isomerase (EC 5.3.1.6), encoded by PDNKFB_05260.
- D-Ribulose5-phosphate <-> D-Xylulose5-phosphate in the cytosol. D-Ribulose-5-phosphate 3-epimerase (EC 5.1.3.1), encoded by PDNKFB_01535.
- ATP + ribose-5-phosphate <-> AMP + H+ + PRPP in the cytosol. ATP:D-ribose-5-phosphate diphosphotransferase (EC 2.7.6.1), encoded by PDNKFB_09725.
- Ribose 1-phosphate <-> ribose-5-phosphate in the cytosol. D-Ribose 1,5-phosphomutase (EC 5.4.2.2, 5.4.2.7), encoded by PDNKFB_10435.

Subsystem: Pentose phosphate pathway